AGORA2 Faecalibacterium prausnitzii SL3 3: Citric acid cycle
Organism: Faecalibacterium prausnitzii SL3 3
10 reactions and 11 genes.

reaction | equation | compartment | EC | gene rule | PMID
Aconitase | Citrate ⇌ Isocitrate | cytosol | 4.2.1.3 | - | -
Isocitrate Dehydrogenase (NADP) | Isocitrate + NADP+ → 2-Oxoglutarate + CO2 + NADPH | cytosol | 1.1.1.42 | 657322.3.631_7.peg | -
Oxaloacetate synthase, reversible | Citrate + CoA + H+ ⇌ Acetyl-CoA + H2O + Oxaloacetate | cytosol | 2.3.3.1, 2.3.3.3, 4.1.3.7 | 657322.3.2489.peg or 657322.3.711.peg | -
ITP oxaloacetate carboxy lyase adding ITP phosphoenolpyruvate forming, irreversible | ITP(3-) + Oxaloacetate → CO2 + IDP(3-) + Phosphoenolpyruvate | cytosol | - | g.2830.peg.527 | -
phosphoenolpyruvate carboxykinase | ATP + Oxaloacetate → ADP + CO2 + Phosphoenolpyruvate | cytosol | 4.1.1.49 | 657322.3.922_20.peg | -
succinate dehyrdogenase | FADH2 + Ubiquinone-8 ⇌ FAD + Ubiquinol-8 | cytosol | 1.3.99.1 | g.2830.peg.1641 and g.2830.peg.1777 | -
fumarate reductase | Fumarate + Ubiquinol-8 → Ubiquinone-8 + Succinate | cytosol | 1.3.99.1 | - | -
succinate dehydrogenase | FAD + Succinate ⇌ FADH2 + Fumarate | cytosol | 1.3.5.2 | (unknown gene and g.2830.peg.1641 and g.2830.peg.1777) or (g.2830.peg.1160 or g.2830.peg.662) | -
succinate dehydrogenase (irreversible) | Ubiquinone-8 + Succinate → Fumarate + Ubiquinol-8 | cytosol | 1.3.5.2 | 657322.3.2377_28.peg or 657322.3.2379_30.peg | -
succinate dehydrogenase (irreversible) (menaquinone8) | Menaquinone 8 + Succinate → Fumarate + Menaquinol 8 | cytosol | - | 657322.3.2377_28.peg or 657322.3.2379_30.peg | -

Genes: 657322.3.631_7.peg, g.2830.peg.527, 657322.3.2489.peg, 657322.3.711.peg, 657322.3.922_20.peg, g.2830.peg.1641, g.2830.peg.1777, g.2830.peg.1160, g.2830.peg.662, 657322.3.2377_28.peg, 657322.3.2379_30.peg